1354.41 (emmamglass/PATHGENN): Propanoate metabolism
Organism: Enterococcus hirae
7 reactions and 8 genes.
The model file names no subsystems; reactions are grouped by the subsystem or pathway that their identifiers have in BiGG, VMH, KEGG or MetaCyc, so a group may be only a fragment of its pathway.
Identifiers like edu:LIU_02295 are KEGG genes, often of other species, which seem to stand in for this genome's matching genes.

reaction | equation | compartment | EC | gene rule | PMID
rxn00741_c: 2-Hydroxybutyrate:NAD+ oxidoreductase | 2-Hydroxybutyrate + NAD <-> NADH + H+ + 2-Oxobutyrate | cytosol | 1.1.1.27 | edu:LIU_02295 or ehr:EHR_11930 | -
rxn35425_c: 2-Oxobutanoate formate lyase | 2-Oxobutyrate + CoA <-> Propionyl-CoA + Formate | cytosol | 2.3.1.-, 2.3.1.54 | ehr:EHR_13315 | -
rxn35424_c: Propionyladenylate:Coa Propionyltransferase | CoA + Propionyladenylate <-> AMP + H+ + Propionyl-CoA | cytosol | 6.2.1.1, 6.2.1.17 | llm:llmg_0627 | -
rxn28107_c: PTAALT-RXN | Phosphate + Propionyl-CoA <-> Propionyl phosphate + CoA | cytosol | 2.3.1.-, 2.3.1.222, 2.3.1.8 | ehr:EHR_01225 | -
rxn28091_c: ATP:propanoate phosphotransferase | ATP + Propionate <-> ADP + Propionyl phosphate | cytosol | 2.7.2.1, 2.7.2.15 | ehr:EHR_06670 or achr:C2U31_11105 | -
rxn35418_c: ATP:propanoate adenyltransferase | Propionate + ATP -> Propionyladenylate + PPi | cytosol | 6.2.1.1, 6.2.1.17 | llm:llmg_0627 | -
rxn00748_c: Glycerone-Phosphate Phosphate-Lyase (Methylglyoxal-Forming) | Glycerone-phosphate -> Phosphate + 2-Oxopropanal | cytosol | 4.2.3.3 | ehr:EHR_07375 | -

Genes: ehr:EHR_13315, edu:LIU_02295, ehr:EHR_11930, llm:llmg_0627, ehr:EHR_07375, ehr:EHR_01225, ehr:EHR_06670, achr:C2U31_11105